A KEGG organism pathway
Organism: Saccharolobus islandicus M.16.27 (Prokaryotes > Archaea > Thermoproteota > Saccharolobus)
Projected from a reference pathway through KEGG orthologs, so not all of it need apply to this organism.

[Reactions]
* UDP-glucose => UDP-glucuronate. UDP-glucose + H2O + 2 NAD+ <=> UDP-glucuronate + 2 NADH + 2 H+ (R00286, EC 1.1.1.22). Catalysed by UDPglucose 6-dehydrogenase: M1627_0650.
* beta-D-Glucuronoside => D-Glucuronate. H2O + beta-D-Glucuronoside <=> D-Glucuronate + Alcohol (R01478, EC 3.2.1.31). Catalysed by beta-glucuronidase: M1627_2398.
* L-Xylulose 5-phosphate => L-Ribulose 5-phosphate. L-Ribulose 5-phosphate <=> L-Xylulose 5-phosphate (R03244, EC 5.1.3.22). Catalysed by L-ribulose-5-phosphate 3-epimerase: M1627_2406.
* D-Glucarate <=> 5-Dehydro-4-deoxy-D-glucarate. D-Glucarate <=> 5-Dehydro-4-deoxy-D-glucarate + H2O (R02752, EC 4.2.1.40). Catalysed by glucarate dehydratase: M1627_2412, M1627_0863.
* 2,5-Dioxopentanoate <=> 2-Oxoglutarate. 2,5-Dioxopentanoate + NADP+ + H2O <=> 2-Oxoglutarate + NADPH + H+ (R00264, EC 1.2.1.26). Catalysed by 2,5-dioxopentanoate dehydrogenase: M1627_2325.
* D-Glucarate <=> 2-Dehydro-3-deoxy-D-glucarate. D-Glucarate <=> 2-Dehydro-3-deoxy-D-glucarate + H2O (R08056, EC 4.2.1.40). Catalysed by glucarate dehydratase: M1627_2412, M1627_0863.
* D-Arabinonate <=> 2-Dehydro-3-deoxy-D-xylonate. D-Arabinonate <=> 2-Dehydro-3-deoxy-D-xylonate + H2O (R03032, EC 4.2.1.5). Catalysed by D-arabinonate dehydratase: M1627_2320.
* 2-Dehydro-3-deoxy-D-xylonate <=> 2,5-Dioxopentanoate. 2-Dehydro-3-deoxy-D-xylonate <=> 2,5-Dioxopentanoate + H2O (R09186, EC 4.2.1.141). Catalysed by 2-dehydro-3-deoxy-D-arabinonate dehydratase: M1627_2324.
* D-Arabinose <=> D-Arabinono-1,4-lactone. D-Arabinose + NADP+ <=> D-Arabinono-1,4-lactone + NADPH + H+ (R01575, EC 1.1.1.427). Catalysed by D-arabinose 1-dehydrogenase (NADP+): M1627_0588.

The pathway described above: Ascorbate and aldarate metabolism - Saccharolobus islandicus M.16.27
KEGG pathway sim00053
Class: Metabolism > Carbohydrate metabolism
